AGORA2 Fusobacterium nucleatum subsp animalis D11: Lysine metabolism
Organism: Fusobacterium nucleatum subsp animalis D11
15 reactions and 8 genes.

1. 3-aminobutyryl-CoA ammonia-lyase (3ABUTCOAL), EC 4.3.1.14
   L-3-Aminobutyryl-CoA + H+ -> crotonoyl-CoA(4-) + Ammonium  (cytosol)

2. Acetyl-L,L-diaminopimelate aminotransferase (ACEDIPIT), EC 2.6.1.-
   2-Oxoglutarate + N6-Acetyl-LL-2,6-diaminoheptanedioate <-> N Acetyl L 2 amino 6 oxopimelate + L-glutamate  (cytosol)
   Genes: 556264.3.2012.peg or 556264.3.212.peg or 556264.3.379.peg

3. 5-aminopentanoate:2-oxoglutarate aminotransferase (APTNAT), EC 2.6.1.48
   5-Aminopentanoate + 2-Oxoglutarate <-> L-glutamate + 5-Oxopentanoate  (cytosol)

4. glutarate-semialdehyde:NAD+ oxidoreductase (OXPTNDH), EC 1.2.1.20
   H2O + NAD+ + 5-Oxopentanoate <-> Glutarate + 2 H+ + NADH  (cytosol)

5. glutaryl-CoA synthetase (GLCOAS), EC 6.2.1.6
   ATP + CoA + Glutarate -> ADP + glutaryl-CoA(5-) + phosphate  (cytosol)

6. diaminopimelate decarboxylase (DAPDC), EC 4.1.1.20
   meso-2,6-Diaminoheptanedioate + H+ -> CO2 + L-lysine  (cytosol)
   Genes: 556264.3.530_22.peg

7. Lysine 2,3-aminomutase (EC 5.4.3.2) (LYSAM)
   L-lysine <-> (3S)-3,6-Diaminohexanoate  (cytosol)
   Genes: 556264.3.peg.525

8. (3S)-3,6-Diaminohexanoate 5,6-aminomutase (36DAHXI), EC 5.4.3.3
   (3S)-3,6-Diaminohexanoate <-> (3S,5S)-3,5-Diaminocaproate  (cytosol)
   Genes: 556264.3.peg.528 and 556264.3.peg.529

9. L-3,5-diaminohexanoate dehydrogenase (35DACAPDH), EC 1.4.1.11
   (3S,5S)-3,5-Diaminocaproate + H2O + NAD+ <-> 3-keto-5-aminohexanoate + 2 H+ + NADH + Ammonium  (cytosol)

10. lysine decarboxylase (LYSDC), EC 4.1.1.18
   H+ + L-lysine -> 1,5-Diaminopentane + CO2  (cytosol)
   Genes: 556264.3.peg.326

11. Cadaverine aminotranferase (DAPAT)
   1,5-Diaminopentane + 2-Oxoglutarate -> L-glutamate + H2O + H+ + Piperideine  (cytosol)

12. Piperideine dehydrogenase (PPRDNDH), EC 1.5.1
   2 H2O + NAD+ + Piperideine -> 5-Aminopentanoate + H+ + NADH  (cytosol)

13. dihydrodipicolinate synthase (DHDPS), EC 4.3.3.7
   L-Aspartate 4-semialdehyde + Pyruvate -> 2,3-Dihydrodipicolinate + 2 H2O + H+  (cytosol)

14. dihydrodipicolinate reductase (NADPH) (DHDPRy), EC 1.3.1.26
   2,3-Dihydrodipicolinate + H+ + NADPH -> NADP+ + 2,3,4,5-Tetrahydrodipicolinate  (cytosol)

15. 2,3,4,5-Tetrahydrodipicolinate conversion to L-2-Amino-6-oxopimelate (spontaneous) (L2A6OD2s)
   H2O + H+ + 2,3,4,5-Tetrahydrodipicolinate -> L-2-Amino-6-oxopimelate  (cytosol)